AGORA 1.03 Kluyvera ascorbata ATCC 33433: Propanoate metabolism
Organism: Kluyvera ascorbata ATCC 33433
14 reactions and 20 genes.

1. 2-Hydroxybutyrate:NAD+ Oxidoreductase, EC 1.1.1.27
   2-Hydroxybutyrate + NAD+ ⇌ 2-Oxobutanoate + H+ + NADH  (cytosol)
   Genes: g.241367.CDS.4457 or g.241367.CDS.2795

2. 2-Oxobutanoate formate lyase, EC 2.3.1, 2.3.1.54
   2-Oxobutanoate + CoA → Formate + Propanoyl-CoA  (cytosol)
   Genes: g.241367.CDS.2227 or g.241367.CDS.1714 or g.241367.CDS.2445 or g.241367.CDS.1392 or g.241367.CDS.1437

3. 2-Methylcitrate Synthase, EC 2.3.3.5
   H2O + Oxaloacetate + Propanoyl-CoA → 2-methylcitrate(3-) + CoA + H+  (cytosol)
   Genes: g.241367.CDS.4499 or g.241367.CDS.2211

4. 2-methylcitrate dehydratase, EC 4.2.1.79
   2-methylcitrate(3-) → (Z)-but-2-ene-1,2,3-tricarboxylate + H2O  (cytosol)
   Genes: g.241367.CDS.4174

5. Phosphate acetyltransferase, EC 2.3.1.222, 2.3.1.8
   phosphate + Propanoyl-CoA → CoA + Propanoyl phosphate  (cytosol)
   Genes: g.241367.CDS.1759

6. Propionate kinase, EC 2.7.2.15
   ADP + Propanoyl phosphate ⇌ ATP + propionate  (cytosol)
   Genes: g.241367.CDS.1980

7. Acetate Coenzyme A Ligase (ADP-Forming), EC 6.2.1.13
   ATP + CoA + propionate → ADP + phosphate + Propanoyl-CoA  (cytosol)
   Genes: g.241367.CDS.3448 and g.241367.CDS.4153

8. S 2 Methyl 3 oxopropanoyl CoA pyruvate carboxyltransferase
   (S)-methylmalonyl-CoA(5-) + pyruvate ⇌ Oxaloacetate + Propanoyl-CoA  (cytosol)
   Genes: g.241367.CDS.1957

9. Malonyl CoA pyruvate carboxytransferase
   Malonyl-CoA + pyruvate ⇌ Acetyl-CoA + Oxaloacetate  (cytosol)
   Genes: g.241367.CDS.1957

10. Acetyl Coenzyme A Synthase (Propionate), EC 6.2.1.17
   ATP + CoA + propionate → AMP + Propanoyl-CoA + Diphosphate  (cytosol)
   Genes: g.241367.CDS.4153

11. 3-Hydroxypropionate Dehydrogenase, EC 1.1.1.59
   3-hydroxypropionate + NAD+ ⇌ H+ + 3-oxopropanoate + NADH  (cytosol)
   Genes: g.241367.CDS.4305

12. 3-Oxopropanoate:NADP+ oxidoreductase (decarboxylating, CoA-acetylating)
   CoA + 3-oxopropanoate + NADP+ ⇌ H+ + Malonyl-CoA + NADPH  (cytosol)
   Genes: g.241367.CDS.658 or g.241367.CDS.1883

13. Acetoacetyl Coenzyme A:Acetate Coa-Transferase, EC 6.2.1.16
   acetoacetate + ATP + CoA → Acetoacetyl-CoA + AMP + Diphosphate  (cytosol)
   Genes: unknown gene and g.241367.CDS.3870

14. methylisocitrate lyase, EC 4.1.3.30
   (2S,3R)-3-hydroxybutane-1,2,3-tricarboxylate ⇌ pyruvate + Succinate  (cytosol)
   Genes: g.241367.CDS.4271